Pathway: Glyoxylate and dicarboxylate metabolism - Peribacillus sp. RS7
KEGG pathway perr00630
Organism: Peribacillus sp. RS7 (Prokaryotes > Bacteria > Bacilli > Peribacillus)
Genes are placed on KEGG's reference pathway by orthology. The organism may not use every step.
Only part of this genome's gene assignments is listed here.
Class: Metabolism > Carbohydrate metabolism

## Reactions
- (R)-Methylmalonyl-CoA <=> Succinyl-CoA (R00833, EC 5.4.99.2). Catalysed by methylmalonyl-CoA mutase: scpA (ACDZ29_00615).
- Glycolate + Oxygen <=> Glyoxylate + Hydrogen peroxide (R00475, EC 1.1.3.15). Catalysed by glycolate dehydrogenase FAD-linked subunit: glcD (ACDZ29_02555).
- Hydrogen peroxide => Oxygen. 2 Hydrogen peroxide <=> Oxygen + 2 H2O (R00009, EC 1.11.1.6). Catalysed by catalase: katA (ACDZ29_07830).
- Glycine => Ammonia. Glycine + Tetrahydrofolate + NAD+ <=> 5,10-Methylenetetrahydrofolate + Ammonia + CO2 + NADH + H+ (R01221, EC 1.4.1.27). Catalysed by dihydrolipoyl dehydrogenase: lpdA (ACDZ29_00640), lpdA (ACDZ29_17970); glycine cleavage system T protein (aminomethyltransferase): gcvT (ACDZ29_00845).
- Acetyl-CoA + Oxaloacetate <=> Citrate. Citrate + CoA <=> Acetyl-CoA + H2O + Oxaloacetate (R00351, EC 2.3.3.5). Catalysed by 2-methylcitrate synthase: citZ (ACDZ29_02725).
- Isocitrate => Glyoxylate. Isocitrate <=> Succinate + Glyoxylate (R00479, EC 4.1.3.1). Catalysed by isocitrate/methylisocitrate lyase: aceA (ACDZ29_02740).
- Glycolate => Glyoxylate. Glycolate + Acceptor <=> Glyoxylate + Reduced acceptor (R00476, EC 1.1.99.14). Catalysed by glycolate dehydrogenase FAD-linked subunit: glcD.
- L-Glutamate => L-Glutamine. ATP + L-Glutamate + Ammonia <=> ADP + Orthophosphate + L-Glutamine (R00253, EC 6.3.1.2). Catalysed by glutamine synthetase: glnA (ACDZ29_19360).
- Acetate => Acetyl-CoA. ATP + Acetate + CoA <=> AMP + Diphosphate + Acetyl-CoA (R00235, EC 6.2.1.1). Catalysed by acetyl-CoA synthetase: mbcS (ACDZ29_02970), acsA (ACDZ29_03025).
- N-Formylderivatives => Formate. 10-Formyltetrahydrofolate + H2O <=> Formate + Tetrahydrofolate (R00944, EC 3.5.1.10). Catalysed by formyltetrahydrofolate deformylase: purU (ACDZ29_09985).
